A KEGG organism pathway
Organism: Leisingera sp. M523 (Prokaryotes > Bacteria > Alphaproteobacteria > Leisingera)
Genes are placed on KEGG's reference pathway by orthology. The organism may not use every step.

Interactions and regulation (reference wiring, genes placed by orthology)
- Key: -> activation, -| inhibition, => induced expression, =| repressed expression, --- binding, -+- dissociation, ..> indirect effect, -/- lost interaction, ... state change.
- Orthophosphate is linked to the complex of pstB + pstA + pstC + K3557_08615 [pstS]/K3557_19075 [pstS] (relation type not given)
- Tungstate is linked to the complex of K3557_15645 [tupC] + K3557_15650 [tupB] + K3557_15640 [tupA] (relation type not given)
- Nitrate/Nitrite/Cyanate is linked to the complex of K3557_14825 [nrtC] + K3557_14820 [nrtB] + K3557_14815 [nrtA] (relation type not given)
- Orthophosphoric monoester is linked to the complex of phnC + phnE + phnD (relation type not given)
- Capsular polysaccharide is linked to the complex of K3557_04455 [kpsT] + K3557_04450 [kpsE] (relation type not given)
- Taurine is linked to the complex of K3557_02330 [tauB] + K3557_02335 [tauC] + tauA/K3557_02325 [tauA] (relation type not given)
- Spermidine/Putrescine is linked to the complex of K3557_00525 [potA]/K3557_00570 [potA]/K3557_02360 [potA] + K3557_00535 [potB]/K3557_00580 [potB]/K3557_02365 [potB] + K3557_00530 [potC]/K3557_00575 [potC]/K3557_02370 [potC] + K3557_00520 [potD]/K3557_00565 [potD]/K3557_02355 [potD] (relation type not given)
- Thiamine is linked to the complex of K3557_19280 [thiQ] + K3557_19275 [thiP] + thiB (relation type not given)
- Fe3+ is linked to the complex of K3557_11250 [afuC] + K3557_17630 [afuB] + K3557_14255 [afuA]/K3557_17620 [afuA] (relation type not given)
- L-Amino acid is linked to the complex of K3557_13525 [aapP]/K3557_16545 [aapP] + K3557_13530 [aapM]/K3557_16550 [aapM] + K3557_13535 [aapQ]/K3557_16555 [aapQ] + K3557_13540 [aapJ]/K3557_16560 [aapJ] (relation type not given)
- Lipoprotein is linked to the complex of K3557_05605 [lolD] + K3557_05600 [lolC_E_F] (relation type not given)
- Putrescine is linked to the complex of K3557_18155 [potI] + K3557_18145 [potG] + K3557_18140 [potF] + K3557_18150 [potH] (relation type not given)
- Lipopolysaccharide is linked to the complex of lptB + lptG + lptF (relation type not given)
- Heme is linked to the complex of ccmA + ccmB + K3557_07470 [ccmC] (relation type not given)
- Maltose/Maltodextrin is linked to K3557_05220 [msmX] (relation type not given)
- Betaine/Choline/L-Proline is linked to the complex of K3557_03685 [proV]/K3557_12055 [proV] + K3557_03680 [proW]/K3557_12050 [proW] + K3557_03690 [proX]/K3557_12060 [proX]/K3557_12065 [proX] (relation type not given)
- Galactose oligosaccharide/Cyclomaltodextrin/Maltodextrin is linked to K3557_05220 [msmX] (relation type not given)
- L-Valine/L-Leucine/L-Isoleucine is linked to the complex of K3557_02005 [livF] group (K3557_02005 [livF], K3557_08670 [livF], K3557_09700 [livF], K3557_17640 [livF]) + K3557_02010 [livG] group (K3557_02010 [livG], K3557_08665 [livG], K3557_09695 [livG], K3557_17670 [livG]) + K3557_01995 [livM]/K3557_08685 [livM]/K3557_17650 [livM] + K3557_02000 [livH] group (K3557_02000 [livH], K3557_08680 [livH], K3557_09685 [livH], K3557_17665 [livH]) + K3557_02015 [livK] group (K3557_02015 [livK], K3557_08660 [livK], K3557_09680 [livK], K3557_17645 [livK]) (relation type not given)
- Melibiose/Raffinose/Isomaltotriose is linked to K3557_05220 [msmX] (relation type not given)
- Mannitol/D-Sorbitol is linked to K3557_05220 [msmX] (relation type not given)
- Sucrose/Maltose/alpha,alpha-Trehalose is linked to K3557_05220 [msmX] (relation type not given)
- Cellobiose is linked to K3557_05220 [msmX] (relation type not given)
- alpha-1,5-L-Arabinobiose/alpha-1,5-L-Arabinotriose/alpha-1,5-L-Arabinotetraose is linked to K3557_05220 [msmX] (relation type not given)
- Chitobiose is linked to K3557_05220 [msmX] (relation type not given)
- Phospholipid is linked to the complex of K3557_11120 [mlaF] + K3557_11115 [mlaE] + K3557_16020 [mlaC] + mlaD (relation type not given)
- Coelichelin/Fe-enterobactin is linked to the complex of K3557_13255 [fagD]/K3557_15370 [fagD] + K3557_13260 [fepD] + K3557_13270 [fepC] + K3557_13265 [fepG] (relation type not given)
- D-Glucose/D-Mannose is linked to K3557_05220 [msmX] (relation type not given)
- Adenosine/Inosine/Uridine is linked to the complex of K3557_13040 [bmpA]/K3557_14085 [bmpA] + K3557_13035 [nupC]/K3557_14105 [nupC] + K3557_13020 [nupA]/K3557_14095 [nupA] + K3557_13025 [nupB]/K3557_14100 [nupB] (relation type not given)
- Fe2+/Manganese is linked to the complex of K3557_00820 [sitB] + K3557_00830 [sitD] + K3557_00825 [sitC] + K3557_00815 [sitA] (relation type not given)
- Cobalt ion is linked to the complex of cbiQ + cbiM + K3557_17390 [cbiO] (relation type not given)
- Nickel is linked to the complex of cbiQ + cbiM + K3557_17390 [cbiO] + K3557_17410 [cbiK] (relation type not given)
- Glycerol is linked to the complex of K3557_02825 [glpS] + K3557_02810 [glpQ] + K3557_02815 [glpP] + K3557_02830 [glpV] + K3557_02820 [glpT] (relation type not given)

Genes
- K3557_15640: substrate-binding domain-containing protein [K05772]
- K3557_15650: ABC transporter permease [K05773]
- K3557_15645: ATP-binding cassette domain-containing protein [K06857; EC 7.3.2.6]
- K3557_14815: ABC transporter substrate-binding protein [K15576]
- K3557_14820: ABC transporter permease [K15577]
- K3557_14825: nitrate ABC transporter ATP-binding protein [K15578; EC 7.3.2.4]
- tauA (K3557_01480): (GenBank) taurine ABC transporter substrate-binding protein [K15551]
- K3557_02325: ABC transporter substrate-binding protein [K15551]
- K3557_02335: ABC transporter permease subunit [K15552]
- K3557_02330: ABC transporter ATP-binding protein [K10831; EC 7.6.2.7]
- K3557_14255: ABC transporter substrate-binding protein [K02012]
- K3557_17620: Fe(3+) ABC transporter substrate-binding protein [K02012]
- K3557_17630: iron ABC transporter permease [K02011]
- K3557_11250: ABC transporter ATP-binding protein [K02010; EC 7.2.2.7]
- thiB (K3557_19270): (GenBank) thiamine ABC transporter substrate binding subunit [K02064]
- K3557_19275: thiamine/thiamine pyrophosphate ABC transporter permease ThiP [K02063]
- K3557_19280: ATP-binding cassette domain-containing protein [K02062; EC 7.6.2.15]
- K3557_00520: extracellular solute-binding protein [K11069]
- K3557_00565: extracellular solute-binding protein [K11069]
- K3557_02355: extracellular solute-binding protein [K11069]
- K3557_00530: ABC transporter permease [K11070]
- K3557_00575: ABC transporter permease [K11070]
- K3557_02370: ABC transporter permease [K11070]
- K3557_00535: ABC transporter permease [K11071]
- K3557_00580: ABC transporter permease [K11071]
- K3557_02365: ABC transporter permease [K11071]
- K3557_00525: ABC transporter ATP-binding protein [K11072; EC 7.6.2.11]
- K3557_00570: ABC transporter ATP-binding protein [K11072; EC 7.6.2.11]
- K3557_02360: ABC transporter ATP-binding protein [K11072; EC 7.6.2.11]
- K3557_18140: polyamine ABC transporter substrate-binding protein [K11073]
- K3557_18155: ABC transporter permease subunit [K11074]
- K3557_18150: ABC transporter permease subunit [K11075]
- K3557_18145: ABC transporter ATP-binding protein [K11076; EC 7.6.2.16]
- K3557_03690: ABC transporter substrate-binding protein [K02002]
- K3557_12060: ABC transporter substrate-binding protein [K02002]
- K3557_12065: ABC transporter substrate-binding protein [K02002]
- K3557_03680: ABC transporter permease subunit [K02001]
- K3557_12050: ABC transporter permease subunit [K02001]
- K3557_03685: betaine/proline/choline family ABC transporter ATP-binding protein [K02000; EC 7.6.2.9]
- K3557_12055: betaine/proline/choline family ABC transporter ATP-binding protein [K02000; EC 7.6.2.9]
- K3557_05220: ABC transporter ATP-binding protein [K10112; EC 7.5.2.-]
- K3557_16020: ABC transporter substrate-binding protein [K07323]
- mlaD (K3557_09735): (GenBank) outer membrane lipid asymmetry maintenance protein MlaD [K02067]
- K3557_11115: ABC transporter permease [K02066]
- K3557_11120: ATP-binding cassette domain-containing protein [K02065]
- K3557_13040: BMP family ABC transporter substrate-binding protein [K07335]
- K3557_14085: BMP family ABC transporter substrate-binding protein [K07335]
- K3557_13025: ABC transporter permease [K23535]
- K3557_14100: ABC transporter permease [K23535]
- K3557_13035: ABC transporter permease [K23536]
- K3557_14105: ABC transporter permease [K23536]
- K3557_13020: ABC transporter ATP-binding protein [K23537]
- K3557_14095: ABC transporter ATP-binding protein [K23537]
- K3557_02830: ABC transporter substrate-binding protein [K17321]
- K3557_02815: sugar ABC transporter permease [K17322]
- K3557_02810: carbohydrate ABC transporter permease [K17323]
- K3557_02825: ABC transporter ATP-binding protein [K17324]
- K3557_02820: ABC transporter ATP-binding protein [K17325]
- K3557_08615: substrate-binding domain-containing protein [K02040]
- K3557_19075: substrate-binding domain-containing protein [K02040]
- pstC (K3557_08610): (GenBank) phosphate ABC transporter permease subunit PstC [K02037]
- pstA (K3557_08605): (GenBank) phosphate ABC transporter permease PstA [K02038]
- pstB (K3557_08600): (GenBank) phosphate ABC transporter ATP-binding protein PstB [K02036; EC 7.3.2.1]
- phnD (K3557_13935): (GenBank) phosphonate ABC transporter substrate-binding protein [K02044]
- phnE (K3557_13925): (GenBank) phosphonate ABC transporter, permease protein PhnE [K02042]
- phnE (K3557_13930): (GenBank) phosphonate ABC transporter, permease protein PhnE [K02042]
- phnC (K3557_13940): (GenBank) phosphonate ABC transporter ATP-binding protein [K02041; EC 7.3.2.2]
- K3557_13540: amino acid ABC transporter substrate-binding protein [K09969]
- K3557_16560: amino acid ABC transporter substrate-binding protein [K09969]
- K3557_13535: ABC transporter permease subunit [K09970]
- K3557_16555: ABC transporter permease subunit [K09970]
- K3557_13530: amino acid ABC transporter permease [K09971]
- K3557_16550: amino acid ABC transporter permease [K09971]
- K3557_13525: amino acid ABC transporter ATP-binding protein [K09972; EC 7.4.2.1]
- K3557_16545: amino acid ABC transporter ATP-binding protein [K09972; EC 7.4.2.1]
- K3557_02015: ABC transporter substrate-binding protein [K01999]
- K3557_08660: ABC transporter substrate-binding protein [K01999]
- K3557_09680: ABC transporter substrate-binding protein [K01999]
- K3557_17645: ABC transporter substrate-binding protein [K01999]
- K3557_02000: branched-chain amino acid ABC transporter permease [K01997]
- K3557_08680: branched-chain amino acid ABC transporter permease [K01997]
- K3557_09685: branched-chain amino acid ABC transporter permease [K01997]
- K3557_17665: branched-chain amino acid ABC transporter permease [K01997]
- K3557_01995: branched-chain amino acid ABC transporter permease [K01998]
- K3557_08685: branched-chain amino acid ABC transporter permease [K01998]
- K3557_17650: branched-chain amino acid ABC transporter permease [K01998]
- K3557_02010: ABC transporter ATP-binding protein [K01995]
- K3557_08665: ABC transporter ATP-binding protein [K01995]
- K3557_09695: ABC transporter ATP-binding protein [K01995]
- K3557_17670: ABC transporter ATP-binding protein [K01995]
- K3557_02005: ABC transporter ATP-binding protein [K01996]
- K3557_08670: ABC transporter ATP-binding protein [K01996]
- K3557_09700: ABC transporter ATP-binding protein [K01996]
- K3557_17640: ABC transporter ATP-binding protein [K01996]
- K3557_15060: extracellular solute-binding protein [K13893]
- K3557_15055: microcin C ABC transporter permease YejB [K13894]
- K3557_15050: ABC transporter permease [K13895]
- K3557_15045: ABC transporter ATP-binding protein [K13896]
- K3557_13255: ABC transporter substrate-binding protein [K25286]
- K3557_15370: ABC transporter substrate-binding protein [K25286]
- K3557_13260: iron ABC transporter permease [K23186]
- K3557_13265: iron chelate uptake ABC transporter family permease subunit [K23187]
- K3557_13270: ABC transporter ATP-binding protein [K23188; EC 7.2.2.17, 7.2.2.-]
- K3557_00815: metal ABC transporter substrate-binding protein [K11604]
- K3557_00825: metal ABC transporter permease [K11605]
- K3557_00830: metal ABC transporter permease [K11606]
- K3557_00820: manganese/iron ABC transporter ATP-binding protein [K11607]
- cbiM (K3557_17405): (GenBank) cobalt transporter CbiM [K02007]
- cbiQ (K3557_17395): (GenBank) cobalt ECF transporter T component CbiQ [K02008]
- K3557_17390: energy-coupling factor ABC transporter ATP-binding protein [K02006]
- K3557_17410: DUF4198 domain-containing protein [K10094]
- K3557_17400: cobalt ABC transporter permease [K16915]
- K3557_04450: capsule biosynthesis protein [K10107]
- K3557_04455: ATP-binding cassette domain-containing protein [K09689; EC 7.6.2.12]
- K3557_05600: lipoprotein-releasing ABC transporter permease subunit [K09808]
- K3557_05605: ABC transporter ATP-binding protein [K09810; EC 7.6.2.-]
- ccmD (K3557_07475): (GenBank) heme exporter protein CcmD [K02196]
- K3557_07470: heme ABC transporter permease [K02195]
- ccmB (K3557_07465): (GenBank) heme exporter protein CcmB [K02194]
- ccmA (K3557_07460): (GenBank) heme ABC exporter ATP-binding protein CcmA [K02193; EC 7.6.2.5]
- lptF (K3557_06470): (GenBank) LPS export ABC transporter permease LptF [K07091]
- lptG (K3557_06465): (GenBank) LPS export ABC transporter permease LptG [K11720]
- lptB (K3557_19155): (GenBank) LPS export ABC transporter ATP-binding protein [K06861; EC 7.5.2.5]
- K3557_02305: ABC transporter permease [K19341]
- K3557_02300: ABC transporter ATP-binding protein [K19340]
- K3557_14360: cell division protein FtsX [K09811]
- K3557_14365: ATP-binding cassette domain-containing protein [K09812]
- K3557_04660: ABC transporter ATP-binding protein/permease [K11085; EC 7.5.2.6]
- K3557_07375: ABC transporter ATP-binding protein/permease [K24821]
- K3557_18925: ABC transporter ATP-binding protein/permease [K18893]
- K3557_02505: ATP-binding cassette domain-containing protein [K12541]
- K3557_16010: type I secretion system permease/ATPase [K12536]

This pathway is ABC transporters - Leisingera sp. M523.
KEGG pathway leim02010
Class: Environmental Information Processing > Membrane transport

The ATP-binding cassette (ABC) transporters form one of the largest known protein families, and are widespread in bacteria, archaea, and eukaryotes. They couple ATP hydrolysis to active transport of a wide variety of substrates such as ions, sugars, lipids, sterols, peptides, proteins, and drugs. The structure of a prokaryotic ABC transporter usually consists of three components; typically two integral membrane proteins each having six transmembrane segments, two peripheral proteins that bind and hydrolyze ATP, and a periplasmic (or lipoprotein) substrate-binding protein. Many of the genes for the three components form operons as in fact observed in many bacterial and archaeal genomes. On the other hand, in a typical eukaryotic ABC transporter, the membrane spanning protein and the ATP-binding protein are fused, forming a multi-domain protein with the membrane-spanning domain (MSD) and the nucleotide-binding domain (NBD).
